One subsystem of 905011.0 (lanl/friendlyNets), a genome-scale metabolic model of uncultured Anaerotruncus sp.: 4 reactions and 5 genes.
The model file names no subsystems; reactions are grouped by the subsystem or pathway that their identifiers have in BiGG, VMH, KEGG or MetaCyc, so a group may be only a fragment of its pathway.

1. 2,5-Diaminopyrimidine nucleoside triphosphate mutase, EC 3.5.4.16
   2,5-Diaminopyrimidine nucleoside triphosphate <-> 2,5-Diamino-6-(5'-triphosphoryl-3',4'-trihydroxy-2'-oxopentyl)- amino-4-oxopyrimidine  (cytosol)
   Genes: SCJ80571.1 or SCJ86596.1 or SCJ61872.1

2. 2-Amino-4-hydroxy-6-(erythro-1,2,3-trihydroxypropyl) dihydropteridine triphosphate hydrolase, EC 3.5.4.16
   2,5-Diamino-6-(5'-triphosphoryl-3',4'-trihydroxy-2'-oxopentyl)- amino-4-oxopyrimidine -> 7,8-Dihydroneopterin 3'-triphosphate + H2O  (cytosol)
   Genes: SCJ61531.1

3. 7,8-dihydropteroate:L-glutamate ligase (ADP-forming), EC 6.3.2.12, 6.3.2.17
   Dihydropteroate + ATP + L-Glutamate -> ADP + Phosphate + H+ + Dihydrofolate  (cytosol)
   Genes: SCJ90073.1 and SCJ90073.1

4. Tetrahydrofolate:L-glutamate gamma-ligase (ADP-forming), EC 6.3.2.17
   ATP + L-Glutamate + Tetrahydrofolate -> THF-L-glutamate + ADP + Phosphate + H+  (cytosol)
   Genes: SCJ90073.1

Subsystem: Folate biosynthesis